Peptidoglycan biosynthesis in Parabacteroides distasonis ATCC 8503
Subsystem of KBase model GCF_000012845.1, a genome-scale metabolic model of Parabacteroides distasonis ATCC 8503. It holds 7 reactions and 4 genes.
The model file names no subsystems; reactions are grouped by the subsystem or pathway that their identifiers have in BiGG, VMH, KEGG or MetaCyc, so a group may be only a fragment of its pathway.

reaction | equation | compartment | EC | gene rule | PMID
rxn03901_c0: Undecaprenyl-diphosphate phosphohydrolase | H2O + Bactoprenyl diphosphate -> Phosphate + 2 H+ + Undecaprenylphosphate | cytosol | 3.6.1.27 | BDI_RS12035 | -
rxn03903_c0: UDPMurAc(oyl-L-Ala-D-gamma-Glu-L-Lys-D-Ala-D-Ala):undecaprenyl-phosphate phospho-N-acetylmuramoyl-pentapeptide-transferase | Undecaprenylphosphate + UDPMurAc(oyl-L-Ala-D-gamma-Glu-L-Lys-D-Ala-D-Ala) <-> UMP + MurAc(oyl-L-Ala-D-gamma-Glu-L-Lys-D-Ala-D-Ala)-diphospho- undecaprenol | cytosol | 2.7.8.13 | BDI_RS12455 | -
rxn03904_c0: UDP-N-acetylmuramoyl-L-alanyl-gamma-D-glutamyl-meso-2,6-diaminopimeloyl-D-alanyl-D-alanine:undecaprenyl-phosphate phospho-N-acetylmuramoyl-pentapeptide-transferase | Undecaprenylphosphate + UDP-N-acetylmuramoyl-L-alanyl-D-glutamyl-6-carboxy-L-lysyl-D-alanyl- D-alanine <-> UMP + Undecaprenyl-diphospho-N-acetylmuramoyl-L-alanyl-D-glutamyl-meso-2-6-diaminopimeloyl-D-alanyl-D-alanine | cytosol | 2.7.8.13 | BDI_RS12455 | -
rxn03408_c0: UDP-N-acetyl-D-glucosamine:undecaprenyl-diphospho-N-acetylmuramoyl-L-alanyl-gamma-D-glutamyl-meso-2,6-diaminopimeloyl-D-alanyl-D-alanine 4-beta-N-acetylglucosaminlytransferase | UDP-N-acetylglucosamine + Undecaprenyl-diphospho-N-acetylmuramoyl-L-alanyl-D-glutamyl-meso-2-6-diaminopimeloyl-D-alanyl-D-alanine <-> UDP + Undecaprenyl-diphospho-N-acetylmuramoyl--N-acetylglucosamine-L-ala-D-glu-meso-2-6-diaminopimeloyl-D-ala-D-ala | cytosol | 2.4.1.227 | BDI_RS12440 | -
rxn03409_c0: Undecaprenyl-diphospho-N-acetylmuramoyl-(N-acetylglucosamine)- | ATP + NH3 + Undecaprenyl-diphospho-N-acetylmuramoyl--N-acetylglucosamine-L-ala-D-glu-meso-2-6-diaminopimeloyl-D-ala-D-ala -> ADP + Phosphate + H+ + Undecaprenyl-diphospho-N-acetylmuramoyl-(N-acetylglucosamine)-L-alanyl-D-glutaminyl-meso-2,6-diaminopimeloyl-D-alanyl-D-alanine | cytosol | 6.3.1.2 | BDI_RS19645 | -
rxn03933_c0: UDP-N-acetyl-D-glucosamine:N-acetyl-alpha-D-muramyl(oyl-L-Ala-gamma-D-Glu-L-Lys-D-Ala-D-Ala)-diphosphoundecaprenol 4-beta-N-acetylglucosaminlytransferase | UDP-N-acetylglucosamine + MurAc(oyl-L-Ala-D-gamma-Glu-L-Lys-D-Ala-D-Ala)-diphospho- undecaprenol <-> UDP + Undecaprenyl-diphospho-N-acetylmuramoyl-(N-acetylglucosamine)-L-alanyl-gamma-D-glutamyl-L-lysyl-D-alanyl-D-alanine | cytosol | 2.4.1.227 | BDI_RS12440 | -
rxn03407_c0: Undecaprenyl-diphospho-N-acetylmuramoyl-(N-acetylglucosamine)-L-alanyl-gamma-D-glutamyl-L-lysyl-D-alanyl-D-alanine:ammonia ligase (ADP-forming) | ATP + NH3 + Undecaprenyl-diphospho-N-acetylmuramoyl-(N-acetylglucosamine)-L-alanyl-gamma-D-glutamyl-L-lysyl-D-alanyl-D-alanine -> ADP + Phosphate + H+ + Undecaprenyl-diphospho-N-acetylmuramoyl-(N-acetylglucosamine)-L-alanyl-D-isoglutaminyl-L-lysyl-D-alanyl-D-alanine | cytosol | 6.3.5.- | BDI_RS19645 | -

Genes: BDI_RS12440, BDI_RS12455, BDI_RS19645, BDI_RS12035